Kavšček2015 - Genome-scale metabolic model of Yarrowia lipolytica (iMK735) (27410/group-assingment-team-10): Transport, Golgi Apparatus
Organism: Yarrowia lipolytica CLIB122
4 reactions.

reaction | equation | compartment | EC | gene rule | PMID
CO2tg: CO2 Golgi transport | CO2 [cytosol] <=> CO2 [Golgi_Apparatus] | several | - | - | -
GDPt3g: GDP Golgi transport via proton anitport | H [cytosol] + GDP [Golgi_Apparatus] <=> GDP [cytosol] + H [Golgi_Apparatus] | several | - | - | -
PEtg_SC: phosphatidylethanolamine Golgi transport yeast specific | phosphatidylethanolamine yeast specific [cytosol] <=> phosphatidylethanolamine yeast specific [Golgi_Apparatus] | several | - | - | -
PStg_SC: phosphatidylserine Golgi transport yeast specific | phosphatidylserine yeast specific [cytosol] <=> phosphatidylserine yeast specific [Golgi_Apparatus] | several | - | - | -